Generated by homology with MetaCyc database (JunGeng/Microbiota-D3): thiazole biosynthesis II (aerobic bacteria)
Organism: Fusobacterium periodonticum
3 reactions and 4 genes.

reaction | equation | compartment | EC | gene rule | PMID
RXN0-308: cysteine desulfurase;L-cysteine:[protein cysteine] sulfurtransferase | L-cysteine + -Cys- => L-alanine + C15812 | system | - | WP_008794775.1 | -
DXS-RXN: 1-deoxy-D-xylulose-5-phosphate synthase;1-deoxy-D-xylulose 5-phosphate synthase;1-deoxyxylulose-5-phosphate synthase | D-glyceraldehyde 3-phosphate + H+ + pyruvate => CO2 + 1-deoxy-D-xylulose 5-phosphate | system | 2.2.1.7 | WP_008793300.1 or WP_008793410.1 | -
THIAZOLSYN2-RXN: thiazole synthase;1-deoxy-D-xylulose 5-phosphate:thiol sulfurtransferase | 2-iminoacetate + 1-deoxy-D-xylulose 5-phosphate + C-terminal Gly-NH-CH(2)-C(O)SH residue => 2-[(2R,5Z)-2-carboxy-4-methylthiazol-5(2H)-ylidene]ethyl phosphate + C-terminal Gly-Gly residue + 2 H2O | system | 2.8.1.10 | WP_008794157.1 | 14567704